Cardiolipin Biosynthesis CL(i-13:0/i-22:0/a-15:0/a-21:0) (SMP0060216, PW061165)

Organism: Homo sapiens
Category: Disease

Summary:
Cardiolipin (CL) is an important component of the inner mitochondrial membrane where it constitutes about 20% of the total lipid composition. It is essential for the optimal function of numerous enzymes that are involved in mitochondrial energy metabolism. (Wikipedia) Cardiolipin biosynthesis occurs mainly in the mitochondria, but there also exists an alternative synthesis route for CDP-diacylglycerol that takes place in the endoplasmic reticulum. This second route may supplement this pathway. All membrane-localized enzymes are coloured dark green in the image. First, dihydroxyacetone phosphate (or glycerone phosphate) from glycolysis is used by the cytosolic enzyme glycerol-3-phosphate dehydrogenase [NAD(+)] to synthesize sn-glycerol 3-phosphate. Second, the mitochondrial outer membrane enzyme glycerol-3-phosphate acyltransferase esterifies an acyl-group to the sn-1 position of sn-glycerol 3-phosphate to form 1-acyl-sn-glycerol 3-phosphate (lysophosphatidic acid or LPA). Third, the enzyme 1-acyl-sn-glycerol-3-phosphate acyltransferase converts LPA into phosphatidic acid (PA or 1,2-diacyl-sn-glycerol 3-phosphate) by esterifying an acyl-group to the sn-2 position of the glycerol backbone. PA is then transferred to the inner mitochondrial membrane to continue cardiolipin synthesis. Fourth, magnesium-dependent phosphatidate cytidylyltransferase catalyzes the conversion of PA into CDP-diacylglycerol. Fifth, CDP-diacylglycerol--glycerol-3-phosphate 3-phosphatidyltransferase synthesizes phosphatidylglycerophosphate (PGP). Sixth, phosphatidylglycerophosphatase and protein-tyrosine phosphatase dephosphorylates PGP to form phosphatidylglycerol (PG). Last, cardiolipin synthase catalyzes the synthesis of cardiolipin by transferring a phosphatidyl group from a second CDP-diacylglycerol to PG. It requires a divalent metal cation cofactor. Newly synthesized cardiolipins undergo remodeling, a process carried out by the enzyme tafazzin. A mutated tafazzin gene disrupts this post-synthetic remodeling and causes Barth syndrome (BTHS), an X-linked human disease (PMID: 16973164). BTHS patients seem to lack acyl specificity and consequently, many potential cardiolipin species can exist (PMID: 16226238).

Reactions and transport:
1. NADH + Dihydroxyacetone phosphate + Hydrogen Ion => NAD + Glycerol 3-phosphate; catalysed by Glycerol-3-phosphate dehydrogenase [NAD(+)], cytoplasmic (GPD1)
2. Isotridecanoyl-CoA + Glycerol 3-phosphate => Coenzyme A + LPA(i-13:0/0:0); catalysed by Glycerol-3-phosphate acyltransferase 1, mitochondrial (GPAM)
3. LPA(i-13:0/0:0) + Isodocosanoyl-CoA => Coenzyme A + PA(i-13:0/i-22:0); catalysed by 1-acyl-sn-glycerol-3-phosphate acyltransferase epsilon (AGPAT5)
4. Cytidine triphosphate + PA(i-13:0/i-22:0) => CDP-DG(i-13:0/i-22:0) + Pyrophosphate; catalysed by Phosphatidate cytidylyltransferase 2 (CDS2); EC 2.7.7.41
5. CDP-DG(i-13:0/i-22:0) + Glycerol 3-phosphate => Cytidine monophosphate + PGP(i-13:0/i-22:0); catalysed by CDP-diacylglycerol--glycerol-3-phosphate 3-phosphatidyltransferase, mitochondrial (PGS1); EC 2.7.8.5
6. Water + PGP(i-13:0/i-22:0) => PG(i-13:0/i-22:0) + Phosphate; catalysed by Phosphatidylglycerophosphatase and protein-tyrosine phosphatase 1 (PTPMT1)
7. CDP-DG(a-15:0/a-21:0) + PG(i-13:0/i-22:0) => CL(i-13:0/i-22:0/a-15:0/a-21:0) + Cytidine monophosphate; catalysed by Cardiolipin synthase (CRLS1)

Linked pathways:
Glycolysis via Dihydroxyacetone phosphate

Proteins:
Phosphatidate cytidylyltransferase 2 (CDS2, O95674); Cardiolipin synthase (CRLS1, Q9UJA2); CDP-diacylglycerol--glycerol-3-phosphate 3-phosphatidyltransferase, mitochondrial (PGS1, Q32NB8); Glycerol-3-phosphate acyltransferase 1, mitochondrial (GPAM, Q9HCL2); Glycerol-3-phosphate dehydrogenase [NAD(+)], cytoplasmic (GPD1, P21695); Phosphatidylglycerophosphatase and protein-tyrosine phosphatase 1 (PTPMT1, Q8WUK0); 1-acyl-sn-glycerol-3-phosphate acyltransferase epsilon (AGPAT5, Q9NUQ2)

Metabolites:
CDP-DG(a-15:0/a-21:0); CDP-DG(i-13:0/i-22:0); CL(i-13:0/i-22:0/a-15:0/a-21:0); Coenzyme A; Cytidine monophosphate; Cytidine triphosphate; Dihydroxyacetone phosphate; Glycerol 3-phosphate; Hydrogen Ion; Isodocosanoyl-CoA; Isotridecanoyl-CoA; LPA(i-13:0/0:0); NAD; NADH; PA(i-13:0/i-22:0); PG(i-13:0/i-22:0); PGP(i-13:0/i-22:0); Phosphate; Pyrophosphate; Water

References:
PMID 16678169, PMID 21173190, PMID 22409430, PMID 18238778, PMID 16460752, PMID 24549054, PMID 7772607, PMID 14702039, PMID 17974005